Aromatic Acid Breakdown in an organism or community that the file does not name
Subsystem of iECO111_1330 (pascalaldo/bigg_models_data), a genome-scale metabolic model of an organism or community that the file does not name. It holds 16 reactions and 17 genes.
The model file names no subsystems; reactions are grouped by the subsystem or pathway that their identifiers have in BiGG, VMH, KEGG or MetaCyc, so a group may be only a fragment of its pathway.

reaction | equation | compartment | EC | gene rule | PMID
3NTYROXDApp: 3 Nitrotyramine oxygen oxidoreductase deaminating flavin containing periplasm | 3 Nitrotyramine + H2O + O2 => 4 Hydroxy 3 Nitro Phenylacetaldehyde + Hydrogen peroxide + Ammonium | periplasm | - | ECO111_1780 | -
OPETDC: OPET decarboxylase | 5-Carboxy-2-oxohept-3-enedioate => 2-Hydroxyhepta-2-4-dienedioate + CO2 | cytosol | - | ECO111_5214 | -
34PHACTE: Phenylacetyl CoA thioesterase | 3 4 Dihydroxyphenylacetyl CoA + H2O => 3 4 Dihydroxyphenylacetaldehyde + Coenzyme A | cytosol | - | ECO111_1790 | -
34DHALDD: aldehyde dehydrogenase 3 4 dihydroxyphenylacetaldehyde NAD | 3 4 Dihydroxyphenylacetaldehyde + H2O + Nicotinamide adenine dinucleotide => 3-4-Dihydroxyphenylacetate + 2 H+ + Nicotinamide adenine dinucleotide - reduced | cytosol | 1.2.1.29, 1.2.1.3, 1.2.1.5 | feaB | -
4HALDD: aldehyde dehydrogenase 4 hydroxyphenylacetaldehyde NAD | 4 Hydroxyphenylacetaldehyde + H2O + Nicotinamide adenine dinucleotide => 4-Hydroxyphenylacetate + 2 H+ + Nicotinamide adenine dinucleotide - reduced | cytosol | 1.2.1.53 | feaB | -
3HOXPACt2pp: HPA permease | 3 Hydroxyphenylacetic acid [periplasm] + H+ [periplasm] => 3 Hydroxyphenylacetic acid [cytosol] + H+ [cytosol] | several | - | ECO111_5208 | -
3HPAOX: HPA monooxygenase | 3 Hydroxyphenylacetic acid + H+ + Nicotinamide adenine dinucleotide - reduced + O2 => 3-4-Dihydroxyphenylacetate + H2O + Nicotinamide adenine dinucleotide | cytosol | 1.14.13.3, 1.14.14.9 | ECO111_5205 and ECO111_5206 | -
35PHACTE: Phenylacetyl CoA thioesterase | 3 5 Dihydroxyphenylacetyl CoA + H2O => 3 5 Dihydroxyphenylacetic acid + Coenzyme A | cytosol | - | ECO111_1790 | -
PHACTE: Phenylacetyl CoA thioesterase | H2O + Phenylacetyl-CoA => Coenzyme A + Phenylacetic acid | cytosol | 3.1.2, 3.1.2.-, 3.1.2.20 | ECO111_1790 | -
4H3NALDD: aldehyde dehydrogenase 4 hydroxy 3 nitrophenylacetaldehyde NAD | 4 Hydroxy 3 Nitro Phenylacetaldehyde + H2O + Nicotinamide adenine dinucleotide => 4 Hydroxy 3 Nitro Phenylacetic acid + 2 H+ + Nicotinamide adenine dinucleotide - reduced | cytosol | - | feaB | -
4H3NPACAM: 4 hydroxy 3 nitrophenylacetate amidase | 4 Hydroxy 3 Nitro Phenylacetic acid + H2O => 4-Hydroxyphenylacetate + Ammonium | cytosol | - | pac | -
4PHACTE: Phenylacetyl CoA thioesterase | H2O + 4 Hydroxyphenylacetyl CoA => 4-Hydroxyphenylacetate + Coenzyme A | cytosol | 3.1.2, 3.1.2.20 | ECO111_1790 | -
2PHACTE: Phenylacetyl CoA thioesterase | 2 Hydroxyphenylacetyl CoA + H2O => 2 hydroxyphenylacetate + Coenzyme A | cytosol | - | ECO111_1790 | -
3PHACTE: Phenylacetyl CoA thioesterase | 3 Hydroxyphenylacetyl CoA + H2O => 3 Hydroxyphenylacetic acid + Coenzyme A | cytosol | 3.1.2, 3.1.2.20, 3.1.2.23 | ECO111_1790 | -
3PHACOAOR: Phenylacetyl CoA oxygenase/reductase | H2 + O2 + Phenylacetyl-CoA => 2 3 Dihydroxy 2 3 dihydrophenylacetyl CoA | cytosol | - | (ECO111_1782 and ECO111_1783 and ECO111_1784 and ECO111_1785 and ECO111_1786) or (ECO111_1782 and ECO111_1783 and ECO111_1784 and ECO111_1785) | -
PACt1: Phenylacetic acid transport via outer membrane porin | Phenylacetic acid [extracellular space] <=> Phenylacetic acid [periplasm] | several | - | ECO111_0303 or ECO111_0997 or ECO111_1769 or ECO111_2952 | -

Genes: ECO111_1780, ECO111_5214, ECO111_1790, feaB, ECO111_5208, pac, ECO111_1782, ECO111_1783, ECO111_1784, ECO111_1785, ECO111_1786, ECO111_0303, ECO111_0997, ECO111_1769, ECO111_2952, ECO111_5205, ECO111_5206